Vitamin B6 metabolism in Bradyrhizobium icense
Subsystem of KBase model GCF_001693385.1, a genome-scale metabolic model of Bradyrhizobium icense. It holds 11 reactions and 8 genes.
The model file names no subsystems; reactions are grouped by the subsystem or pathway that their identifiers have in BiGG, VMH, KEGG or MetaCyc, so a group may be only a fragment of its pathway.

reaction | equation | compartment | EC | gene rule | PMID
pyridoxine 5'-phosphate synthase | 1-deoxy-D-xylulose5-phosphate + 3-Amino-2-oxopropyl phosphate => 2 H2O + Phosphate + H+ + Pyridoxine phosphate | cytosol | 2.6.99.2 | LMTR13_RS18095 | -
ATP:pyridoxine 5'-phosphotransferase | ATP + Pyridoxol <=> ADP + H+ + Pyridoxine phosphate | cytosol | 2.7.1.-, 2.7.1.35 | LMTR13_RS21890 | -
Pyridoxine 5-phosphate:oxygen oxidoreductase (deaminating) | O2 + Pyridoxine phosphate => Pyridoxal phosphate + H2O2 | cytosol | 1.4.3.5 | LMTR13_RS30445 | -
ATP:pyridoxal 5'-phosphotransferase | ATP + Pyridoxal <=> ADP + Pyridoxal phosphate + H+ | cytosol | 2.7.1.35 | LMTR13_RS21890 | -
D-erythrose 4-phosphate:NAD+ oxidoreductase | H2O + NAD + D-Erythrose4-phosphate => NADH + 2 H+ + 4-Phosphoerythronate | cytosol | 1.2.1.72 | LMTR13_RS03845 | -
NAD-dependent threonine 4-phosphate dehydrogenase | NAD + 4-(Phosphonooxy)-threonine <=> NADH + H+ + 2-Amino-3-oxo-4-phosphonooxybutyrate | cytosol | 1.1.1.262 | LMTR13_RS22540 | -
O-Phospho-4-hydroxy-L-threonine phospho-lyase (adding water) | H2O + 4-(Phosphonooxy)-threonine => Phosphate + 4-Hydroxy-L-threonine | cytosol | 4.2.3.1 | LMTR13_RS19305 and LMTR13_RS02935 | -
ATP:pyridoxal 5'-phosphotransferase | ATP + PM <=> ADP + H+ + Pyridoxamine phosphate | cytosol | 2.7.1.35 | LMTR13_RS21890 | -
Pyridoxamine-5'-phosphate:oxygen oxidoreductase (deaminating) | H2O + O2 + Pyridoxamine phosphate => NH3 + Pyridoxal phosphate + H2O2 | cytosol | 1.4.3.5 | LMTR13_RS30445 | -
O-Phospho-4-hydroxy-L-threonine:2-oxoglutarate aminotransferase | 2-Oxoglutarate + 4-(Phosphonooxy)-threonine <=> L-Glutamate + 2-Oxo-3-hydroxy-4-phosphobutanoate | cytosol | 2.6.1.52 | LMTR13_RS32740 | -
Pyridoxal 5-phosphate synthase | L-Glutamine + Glyceraldehyde3-phosphate + D-Ribulose5-phosphate => 3 H2O + Phosphate + Pyridoxal phosphate + L-Glutamate + H+ | cytosol | - | - | -

Genes: LMTR13_RS18095, LMTR13_RS03845, LMTR13_RS30445, LMTR13_RS22540, LMTR13_RS21890, LMTR13_RS19305, LMTR13_RS02935, LMTR13_RS32740